Organism: Homo sapiens
Category: Metabolic

Summary
A triglyceride (TG, triacylglycerol, TAG, or triacylglyceride) is an ester derived from glycerol and three fatty acids. Triglycerides are the main constituents of body fat in humans and other animals, as well as vegetable fat. They are also present in the blood to enable the bidirectional transference of adipose fat and blood glucose from the liver, and are a major component of human skin oils. (Wikipedia) De novo biosynthesis of triglycerides is also known as the phosphatidic acid pathway, and it is mainly associated with the liver and adipose tissue. All membrane-localized enzymes are coloured dark green in the image. First, dihydroxyacetone phosphate (or glycerone phosphate) from glycolysis is used by the cytosolic enzyme glycerol-3-phosphate dehydrogenase [NAD(+)] to synthesize sn-glycerol 3-phosphate. Second, the mitochondrial outer membrane enzyme glycerol-3-phosphate acyltransferase esterifies an acyl-group to the sn-1 position of sn-glycerol 3-phosphate to form 1-acyl-sn-glycerol 3-phosphate (lysophosphatidic acid or LPA). The next three steps are localized to the endoplasmic reticulum membrane. The enzyme 1-acyl-sn-glycerol-3-phosphate acyltransferase converts LPA into phosphatidic acid (1,2-diacyl-sn-glycerol 3-phosphate) by esterifying an acyl-group to the sn-2 position of the glycerol backbone. Next, magnesium-dependent phosphatidate phosphatase catalyzes the conversion of phosphatidic acid into diacylglycerol. Last, the enzyme diacylglycerol O-acyltransferase synthesizes triacylglycerol from diacylglycerol and a fatty acyl-CoA.

Reactions and transport
1. NADH + Dihydroxyacetone phosphate + Hydrogen Ion => NAD + Glycerol 3-phosphate; catalysed by Glycerol-3-phosphate dehydrogenase [NAD(+)], cytoplasmic (GPD1)
2. Oleoyl-CoA + Glycerol 3-phosphate => Coenzyme A + LPA(18:1(9Z)/0:0); catalysed by Glycerol-3-phosphate acyltransferase 1, mitochondrial (GPAM)
3. LPA(18:1(9Z)/0:0) + Oleoyl-CoA => Coenzyme A + PA(18:1(9Z)/18:1(9Z)); catalysed by 1-acyl-sn-glycerol-3-phosphate acyltransferase alpha (AGPAT1)
4. Water + PA(18:1(9Z)/18:1(9Z)) => DG(18:1(9Z)/18:1(9Z)/0:0) + Phosphate; catalysed by Phosphatidate phosphatase LPIN1 (LPIN1)
5. Nervonoyl-CoA + DG(18:1(9Z)/18:1(9Z)/0:0) => Coenzyme A + TG(18:1(9Z)/18:1(9Z)/24:1(15Z)); catalysed by Diacylglycerol O-acyltransferase 1 (DGAT1)

Linked pathways
Glycolysis via Dihydroxyacetone phosphate

Proteins
Glycerol-3-phosphate acyltransferase 1, mitochondrial (GPAM, Q9HCL2); Glycerol-3-phosphate dehydrogenase [NAD(+)], cytoplasmic (GPD1, P21695); 1-acyl-sn-glycerol-3-phosphate acyltransferase alpha (AGPAT1, Q99943); Diacylglycerol O-acyltransferase 1 (DGAT1, O75907); Phosphatidate phosphatase LPIN1 (LPIN1, Q14693)

Metabolites
Coenzyme A; DG(18:1(9Z)/18:1(9Z)/0:0); Dihydroxyacetone phosphate; Glycerol 3-phosphate; Hydrogen Ion; LPA(18:1(9Z)/0:0); NAD; NADH; Nervonoyl-CoA; Oleoyl-CoA; PA(18:1(9Z)/18:1(9Z)); Phosphate; TG(18:1(9Z)/18:1(9Z)/24:1(15Z)); Water

References
PMID 18238778, PMID 21873652, PMID 16214399, PMID 8944226, PMID 24549054, PMID 7772607, PMID 14702039, PMID 17974005

Pathway: De Novo Triacylglycerol Biosynthesis TG(18:1(9Z)/18:1(9Z)/24:1(15Z)) (SMP0022295, PW023170)